One subsystem of Lactobacillus rhamnosus strain Lrh34 (Tjmoutinho/Lactobacillus), a genome-scale metabolic model of Lacticaseibacillus rhamnosus: 12 reactions and 5 genes.
The model file names no subsystems; reactions are grouped by the subsystem or pathway that their identifiers have in BiGG, VMH, KEGG or MetaCyc, so a group may be only a fragment of its pathway.

1. [Acyl-carrier-protein] acetyltransferase
   CoA + H+ + hexadecanoyl-acp <=> Palmitoyl-CoA + ACP  (cytosol)
   Genes: 47715_._151_._peg_._2812

2. Malonyl-CoA:[acyl-carrier-protein] S-malonyltransferase, EC 2.3.1.39, 2.3.1.85, 2.3.1.86
   H+ + Malonyl-CoA + ACP <=> CoA + Malonyl-acyl-carrierprotein-  (cytosol)
   Genes: 47715_._151_._peg_._2812

3. butyryl-[acyl-carrier protein]:malonyl-[acyl-carrier-protein] C-acyltransferase (decarboxylating), EC 2.3.1.179, 2.3.1.180, 2.3.1.41
   Butyryl-ACP + Malonyl-acyl-carrierprotein- => CO2 + 3-Oxohexanoyl-[acp] + ACP  (cytosol)
   Genes: 47715_._151_._peg_._2511 and 47715_._151_._peg_._2810

4. acetyl-CoA:[acyl-carrier-protein] S-acetyltransferase, EC 2.3.1.179, 2.3.1.180, 2.3.1.38
   Acetyl-CoA + ACP <=> CoA + Acetyl-ACP  (cytosol)
   Genes: 47715_._151_._peg_._2511 and 47715_._151_._peg_._2810

5. Acyl-[acyl-carrier-protein]:malonyl-[acyl-carrier-protein] C-acyltransferase (decarboxylating), EC 2.3.1.179, 2.3.1.180, 2.3.1.41
   Malonyl-acyl-carrierprotein- + Acetyl-ACP => CO2 + Acetoacetyl-ACP + ACP  (cytosol)
   Genes: 47715_._151_._peg_._2511 and 47715_._151_._peg_._2810

6. hexanoyl-[acyl-carrier protein]:malonyl-[acyl-carrier-protein] C-acyltransferase (decarboxylating), EC 2.3.1.179, 2.3.1.180, 2.3.1.41
   H+ + Hexanoyl-ACP + Malonyl-acyl-carrierprotein- => CO2 + 3-oxooctanoyl-acp + ACP  (cytosol)
   Genes: 47715_._151_._peg_._2511 and 47715_._151_._peg_._2810

7. Decanoyl-[acyl-carrier protein]:malonyl-[acyl-carrier-protein] C-acyltransferase (decarboxylating), EC 2.3.1.179, 2.3.1.180, 2.3.1.41
   Decanoyl-ACP + Malonyl-acyl-carrierprotein- => CO2 + 3-oxododecanoyl-acp + ACP  (cytosol)
   Genes: 47715_._151_._peg_._2511 and 47715_._151_._peg_._2810

8. dodecanoyl-[acyl-carrier-protein]:malonyl-[acyl-carrier-protein] C-acyltransferase (decarboxylating), EC 2.3.1.179, 2.3.1.180, 2.3.1.41
   Dodecanoyl-ACP + Malonyl-acyl-carrierprotein- => CO2 + 3-oxotetradecanoyl-acp + ACP  (cytosol)
   Genes: 47715_._151_._peg_._2511 and 47715_._151_._peg_._2810

9. Tetradecanoyl-[acyl-carrier protein]:malonyl-[acyl-carrier-protein] C-acyltransferase (decarboxylating), EC 2.3.1.179, 2.3.1.180, 2.3.1.41
   Myristoyl-ACP + Malonyl-acyl-carrierprotein- => CO2 + 3-oxohexadecanoyl-acp + ACP  (cytosol)
   Genes: 47715_._151_._peg_._2511 and 47715_._151_._peg_._2810

10. Octanoyl-[acyl-carrier protein]:malonyl-[acyl-carrier-protein] C-acyltransferase (decarboxylating), EC 2.3.1.179, 2.3.1.180, 2.3.1.41
   Octanoyl-ACP + Malonyl-acyl-carrierprotein- => CO2 + 3-oxodecanoyl-acp + ACP  (cytosol)
   Genes: 47715_._151_._peg_._2511 and 47715_._151_._peg_._2810

11. Palmitate:CoA ligase (AMP-forming), EC 6.2.1.3
   ATP + CoA + Palmitate => PPi + AMP + H+ + Palmitoyl-CoA  (cytosol)
   Genes: 47715_._151_._peg_._437

12. Acetyl-CoA:carbon-dioxide ligase (ADP-forming), EC 6.4.1.2
   ATP + Acetyl-CoA + H2CO3 <=> ADP + Phosphate + H+ + Malonyl-CoA  (cytosol)
   Genes: 47715_._151_._peg_._2053

Subsystem: Fatty acid biosynthesis